Gut microbiome atlas model msp_0091: Tyrosine metabolism
Organism: Prevotella sp. CAG:604 (metagenomic species pangenome msp_0091)
3 reactions.
The model file names no subsystems; reactions are grouped by the subsystem or pathway that their identifiers have in BiGG, VMH, KEGG or MetaCyc, so a group may be only a fragment of its pathway.

- H2O + 3-Fumarylpyruvate → Pyruvate + H+ + Fumarate in the cytosol. 3-Fumarylpyruvate acylhydrolase (EC 3.7.1.5), no gene assigned.
- ATP + CoA + H+ + 4-Hydroxyphenylacetate → PPi + AMP + 4-Hydroxyphenylacetyl-CoA in the cytosol. 4-Hydroxyphenylacetate:CoA ligase (AMP-forming) (EC 6.2.1.30, 6.2.1.-), no gene assigned.
- NADH + H+ + 3,4-Dihydroxymandelaldehyde → NAD + 3,4-Dihydroxyphenylethyleneglycol in the cytosol. 3,4-Dihydroxyphenylethyleneglycol:NAD+ oxidoreductase (EC 1.1.1.1), no gene assigned.